Cardiolipin Biosynthesis CL(a-13:0/i-20:0/i-13:0/i-22:0)[rac] (SMP0526816)

Organism: Mus musculus
Category: Metabolite Pathway / Metabolic

Summary:
Cardiolipin (CL) is an important component of the inner mitochondrial membrane where it constitutes about 20% of the total lipid composition. It is essential for the optimal function of numerous enzymes that are involved in mitochondrial energy metabolism (Wikipedia). Cardiolipin biosynthesis occurs mainly in the mitochondria, but there also exists an alternative synthesis route for CDP-diacylglycerol that takes place in the endoplasmic reticulum. This second route may supplement this pathway. All membrane-localized enzymes are coloured dark green in the image. First, dihydroxyacetone phosphate (or glycerone phosphate) from glycolysis is used by the cytosolic enzyme glycerol-3-phosphate dehydrogenase [NAD(+)] to synthesize sn-glycerol 3-phosphate. Second, the mitochondrial outer membrane enzyme glycerol-3-phosphate acyltransferase esterifies an acyl-group to the sn-1 position of sn-glycerol 3-phosphate to form 1-acyl-sn-glycerol 3-phosphate (lysophosphatidic acid or LPA). Third, the enzyme 1-acyl-sn-glycerol-3-phosphate acyltransferase converts LPA into phosphatidic acid (PA or 1,2-diacyl-sn-glycerol 3-phosphate) by esterifying an acyl-group to the sn-2 position of the glycerol backbone. PA is then transferred to the inner mitochondrial membrane to continue cardiolipin synthesis. Fourth, magnesium-dependent phosphatidate cytidylyltransferase catalyzes the conversion of PA into CDP-diacylglycerol. Fifth, CDP-diacylglycerol--glycerol-3-phosphate 3-phosphatidyltransferase synthesizes phosphatidylglycerophosphate (PGP). Sixth, phosphatidylglycerophosphatase and protein-tyrosine phosphatase dephosphorylates PGP to form phosphatidylglycerol (PG). Last, cardiolipin synthase catalyzes the synthesis of cardiolipin by transferring a phosphatidyl group from a second CDP-diacylglycerol to PG. It requires a divalent metal cation cofactor.

Proteins:
Glycerol-3-phosphate dehydrogenase [NAD(+)], cytoplasmic (Gpd1, P13707); Glycerol-3-phosphate dehydrogenase [NAD(+)], cytoplasmic (Gpd1, Q5DTS5); 1-Acyl-sn-glycerol-3-phosphate acyltransferase epsilon (Agpat5, Q9D1E8); 1-acyl-sn-glycerol-3-phosphate acyltransferase epsilon (Agpat5, Q8CGN6); Phosphatidate cytidylyltransferase 2 (Cds2, Q99L43); Phosphatidate cytidylyltransferase 2 (Cds2, Q6NSU1); CDP-diacylglycerol--glycerol-3-phosphate 3-phosphatidyltransferase, mitochondrial (Pgs1, Q8BHF7); CDP-diacylglycerol--glycerol-3-phosphate 3-phosphatidyltransferase, mitochondrial (Pgs1, Q8R4R7); Phosphatidylglycerophosphatase and protein-tyrosine phosphatase 1 (Ptpmt1, Q66GT5); Phosphatidylglycerophosphatase and protein-tyrosine phosphatase 1 (Ptpmt1, Q9D622); Glycerol-3-phosphate acyltransferase; Cardiolipin synthase

Genes in the diagram:
Gpam, Crls1

Metabolites:
Anteisotridecanoyl-CoA; CDP-DG(a-13:0/i-20:0); CDP-DG(i-13:0/i-22:0); Coenzyme A; Cytidine monophosphate; Cytidine triphosphate; Dihydroxyacetone phosphate; Glycerol 3-phosphate; Hydrogen Ion; Isoeicosanoyl-CoA; LysoPA(a-13:0/0:0); NAD; NADH; PA(a-13:0/i-20:0); PG(16:0/16:0); PGP(a-13:0/i-20:0); Phosphate; Pyrophosphate; Water

Reactions among these elements:
1. Dihydroxyacetone phosphate + NADH => Glycerol 3-phosphate + NAD; catalyst: Glycerol-3-phosphate dehydrogenase [NAD(+)], cytoplasmic (Gpd1)
2. Anteisotridecanoyl-CoA + Glycerol 3-phosphate => Coenzyme A + LysoPA(a-13:0/0:0); catalyst: Glycerol-3-phosphate acyltransferase
3. LysoPA(a-13:0/0:0) + Isoeicosanoyl-CoA => PA(a-13:0/i-20:0) + Coenzyme A; catalyst: 1-Acyl-sn-glycerol-3-phosphate acyltransferase epsilon
4. Cytidine triphosphate + PA(a-13:0/i-20:0) => Pyrophosphate + CDP-DG(a-13:0/i-20:0); catalyst: Phosphatidate cytidylyltransferase 2
5. CDP-DG(a-13:0/i-20:0) + Glycerol 3-phosphate => PGP(a-13:0/i-20:0) + Cytidine monophosphate; catalyst: CDP-diacylglycerol--glycerol-3-phosphate 3-phosphatidyltransferase, mitochondrial

References:
PMID 3027100, PMID 3755721, PMID 3015943, PMID 1721057, PMID 16682971, PMID 16141072